Glycosylation pathway in Komagataella phaffii GS115
Subsystem of P. pastoris model iMT1026 v3 (edkerk/pcSecYeastSpecies), a genome-scale metabolic model of Komagataella phaffii GS115. It holds 3 reactions and 7 genes.

1. O-linked mannosyl transferase (OPMT1), EC 2.4.1.-
   GDP-D-mannose + (Man)1 (Ser/Thr)1 -> GDP + (Man)2 (Ser/Thr)1  (Golgi)
   Genes: PAS_chr2-1_0256 or PAS_chr2-1_0212 or PAS_chr4_0777 or PAS_chr1-1_0286 or PAS_chr1-3_0138 or PAS_chr3_0215

2. O-linked mannosyl transferase (OPMT2), EC 2.4.1.-
   GDP-D-mannose + (Man)2 (Ser/Thr)1 -> GDP + (Man)3 (Ser/Thr)1  (Golgi)
   Genes: PAS_chr2-1_0256 or PAS_chr2-1_0212 or PAS_chr4_0777 or PAS_chr1-1_0286 or PAS_chr1-3_0138 or PAS_chr3_0215

3. (R)-2,3-Dihydroxy-3-methylpentanoate:NADP+ oxidoreductase (3H3M2OPR), EC 1.1.1.86
   H+ + NADPH + (R)-3-Hydroxy-3-methyl-2-oxopentanoate -> NADP + (R)-2,3-Dihydroxy-3-methylpentanoate  (mitochondrion)
   Genes: PAS_chr1-1_0432